A KEGG organism pathway
Organism: Pseudomonas inefficax (Prokaryotes > Bacteria > other Gammaproteobacteria > Pseudomonas)
Genes are placed on KEGG's reference pathway by orthology. The organism may not use every step.
Only part of this genome's gene assignments is listed here. (part 7 of 7)

[Further reactions]
  Propanoate <=> Propanoyl-CoA. ATP + Propanoate + CoA <=> ADP + Orthophosphate + Propanoyl-CoA (R00920, EC 6.2.1.13). Catalysed by acetate---CoA ligase (ADP-forming): RIN61_01170.
  Propanoate <=> Propanoyl-CoA. ATP + Propanoate + CoA <=> AMP + Diphosphate + Propanoyl-CoA (R00925, EC 6.2.1.1, 6.2.1.17). Catalysed by acetyl-CoA synthetase: acs, RIN61_20455; propionyl-CoA synthetase: RIN61_21010.
  myo-Inositol 4-phosphate <=> myo-Inositol. myo-Inositol 4-phosphate + H2O <=> myo-Inositol + Orthophosphate (R01186, EC 3.1.3.25). Catalysed by myo-inositol-1(or 4)-monophosphatase: suhB.
  Agmatine <=> N-Carbamoylputrescine. Agmatine + H2O <=> N-Carbamoylputrescine + Ammonia (R01416, EC 3.5.3.12). Catalysed by agmatine deiminase: aguA (RIN61_13105).
  L-Noradrenaline <=> 3,4-Dihydroxymandelaldehyde. L-Noradrenaline + H2O + Oxygen <=> 3,4-Dihydroxymandelaldehyde + Ammonia + Hydrogen peroxide (R02532, EC 1.4.3.4). Catalysed by monoamine oxidase: RIN61_23250.
  3,4-Dihydroxymandelaldehyde <=> L-Adrenaline. L-Adrenaline + H2O + Oxygen <=> 3,4-Dihydroxymandelaldehyde + Methylamine + Hydrogen peroxide (R02919, EC 1.4.3.4). Catalysed by monoamine oxidase: RIN61_23250.
  L-Metanephrine <=> 3-Methoxy-4-hydroxyphenylglycolaldehyde. L-Metanephrine + H2O + Oxygen <=> 3-Methoxy-4-hydroxyphenylglycolaldehyde + Hydrogen peroxide + Methylamine (R04894, EC 1.4.3.4). Catalysed by monoamine oxidase: RIN61_23250.
  3,4-Dihydroxymandelaldehyde <=> 3,4-Dihydroxyphenylethyleneglycol. 3,4-Dihydroxyphenylethyleneglycol + NAD+ <=> 3,4-Dihydroxymandelaldehyde + NADH + H+ (R04880, EC 1.1.1.1). Catalysed by alcohol dehydrogenase, propanol-preferring: adhP.
  L-Normetanephrine <=> 3-Methoxy-4-hydroxyphenylglycolaldehyde. L-Normetanephrine + H2O + Oxygen <=> 3-Methoxy-4-hydroxyphenylglycolaldehyde + Ammonia + Hydrogen peroxide (R04893, EC 1.4.3.4). Catalysed by monoamine oxidase: RIN61_23250.
  Creatinine <=> N-Methylhydantoin. Creatinine + H2O <=> N-Methylhydantoin + Ammonia (R02922, EC 3.5.4.21). Catalysed by cytosine/creatinine deaminase: codA.
  N-Methylhydantoin <=> N-Carbamoylsarcosine. ATP + N-Methylhydantoin + 2 H2O <=> ADP + Orthophosphate + N-Carbamoylsarcosine (R03187, EC 3.5.2.14). Catalysed by N-methylhydantoinase A: RIN61_08485; N-methylhydantoinase B: RIN61_08480.
  L-Glutamate 5-semialdehyde <=> L-Glutamate. L-Glutamate 5-semialdehyde + NAD+ + H2O <=> L-Glutamate + NADH + H+ (R00245, EC 1.2.1.88). Catalysed by RHH-type transcriptional regulator, proline utilization regulon repressor / proline dehydrogenase / delta 1-pyrroline-5-carboxylate dehydrogenase: putA.
  3'-Phosphoadenylyl sulfate <=> Adenylyl sulfate. 3'-Phosphoadenylyl sulfate + H2O <=> Adenylyl sulfate + Orthophosphate (R00508, EC 3.1.3.7). Catalysed by 3'(2'), 5'-bisphosphate nucleotidase: cysQ (RIN61_13080).
  sn-Glycerol 3-phosphate <=> Glycerone phosphate. sn-Glycerol 3-phosphate + NAD+ <=> Glycerone phosphate + NADH + H+ (R00842, EC 1.1.1.94). Catalysed by glycerol-3-phosphate dehydrogenase (NAD(P)+): RIN61_02945.
  sn-Glycerol 3-phosphate <=> Glycerone phosphate. sn-Glycerol 3-phosphate + NADP+ <=> Glycerone phosphate + NADPH + H+ (R00844, EC 1.1.1.94). Catalysed by glycerol-3-phosphate dehydrogenase (NAD(P)+): RIN61_02945.
  sn-Glycerol 3-phosphate <=> Glycerol. ATP + Glycerol <=> ADP + sn-Glycerol 3-phosphate (R00847, EC 2.7.1.30). Catalysed by glycerol kinase: glpK (RIN61_05910).
  sn-Glycerol 3-phosphate <=> Glycerone phosphate. sn-Glycerol 3-phosphate + FAD <=> Glycerone phosphate + FADH2 (R00848, EC 1.1.5.3). Catalysed by glycerol-3-phosphate dehydrogenase: glpD (RIN61_05920).
  sn-Glycerol 3-phosphate <=> 1-Acyl-sn-glycerol 3-phosphate. Acyl phosphate + sn-Glycerol 3-phosphate <=> 1-Acyl-sn-glycerol 3-phosphate + Orthophosphate (R12241, EC 2.3.1.275). Catalysed by acyl phosphate:glycerol-3-phosphate acyltransferase: plsY (RIN61_13785).
  1,2-Diacyl-sn-glycerol <=> Phosphatidate. ATP + 1,2-Diacyl-sn-glycerol <=> ADP + Phosphatidate (R02240, EC 2.7.1.107). Catalysed by diacylglycerol kinase (ATP): RIN61_17740.
  Ethanolamine <=> Acetaldehyde. Ethanolamine <=> Acetaldehyde + Ammonia (R00749, EC 4.3.1.7). Catalysed by ethanolamine ammonia-lyase small subunit: eutC (RIN61_14620).
  CDP-diacylglycerol <=> Phosphatidylglycerophosphate. CDP-diacylglycerol + sn-Glycerol 3-phosphate <=> CMP + Phosphatidylglycerophosphate (R01801, EC 2.7.8.5). Catalysed by CDP-diacylglycerol---glycerol-3-phosphate 3-phosphatidyltransferase: pgsA (RIN61_02590).
  Cardiolipin <=> Phosphatidylglycerol. 2 Phosphatidylglycerol <=> Cardiolipin + Glycerol (R07390, EC 2.7.8.-). Catalysed by cardiolipin synthase A/B: clsB (RIN61_25300).
  D-Glucose 6-phosphate <=> D-Fructose 6-phosphate (R00771, EC 5.3.1.9). Catalysed by glucose-6-phosphate isomerase: pgi.
  Glutathione <=> Cys-Gly. Glutathione + H2O <=> Cys-Gly + L-Glutamate (R00494, EC 3.4.19.13). Catalysed by gamma-glutamyltranspeptidase / glutathione hydrolase: ggt (RIN61_00390), ggt (RIN61_07555).
  Cys-Gly <=> Glycine + L-Cysteine. Cys-Gly + H2O <=> L-Cysteine + Glycine (R00899, EC 3.4.11.2). Catalysed by aminopeptidase N: pepN (RIN61_19410).
  Glutathione <=> (5-L-Glutamyl)-L-amino acid. Glutathione + L-Amino acid <=> Cys-Gly + (5-L-Glutamyl)-L-amino acid (R01262, EC 2.3.2.2). Catalysed by gamma-glutamyltranspeptidase / glutathione hydrolase: ggt.
  R-S-Glutathione <=> R-S-Cysteinylglycine. R-S-Glutathione + H2O <=> R-S-Cysteinylglycine + L-Glutamate (R03916, EC 2.3.2.2). Catalysed by gamma-glutamyltranspeptidase / glutathione hydrolase: ggt.
  R-S-Cysteinylglycine <=> S-Substituted L-cysteine. R-S-Cysteinylglycine + H2O <=> S-Substituted L-cysteine + Glycine (R04951, EC 3.4.11.2). Catalysed by aminopeptidase N: pepN.
  Glutathione disulfide <=> Glutathione. 2 Glutathione + NADP+ <=> Glutathione disulfide + NADPH + H+ (R00115, EC 1.8.1.7). Catalysed by glutathione reductase (NADPH): gorA (RIN61_01715).
  Peptide <=> L-Proline. Peptide + H2O <=> L-Proline + Peptide (R00135, EC 3.4.11.5). Catalysed by proline iminopeptidase: pip (RIN61_09885).
  (R,R)-Tartaric acid <=> Oxaloacetate. (R,R)-Tartaric acid <=> Oxaloacetate + H2O (R00339, EC 4.2.1.32). Catalysed by L(+)-tartrate dehydratase alpha subunit: ttdA (RIN61_22035); L(+)-tartrate dehydratase beta subunit: ttdB (RIN61_22030).
  ITP <=> IMP. ITP + H2O <=> IMP + Diphosphate (R00720, EC 3.6.1.66). Catalysed by XTP/dITP diphosphohydrolase: rdgB; nucleoside triphosphate diphosphatase: mazG.
  ITP <=> IDP. ATP + IDP <=> ADP + ITP (R00722, EC 2.7.4.6). Catalysed by nucleoside-diphosphate kinase: ndk.
  Ethanol <=> Acetaldehyde. Ethanol + NADP+ <=> Acetaldehyde + NADPH + H+ (R00746, EC 1.1.1.2). Catalysed by alcohol dehydrogenase (NADP+): calA (RIN61_01655).
  Ethanol <=> Acetaldehyde. Ethanol + NAD+ <=> Acetaldehyde + NADH + H+ (R00754, EC 1.1.1.1). Catalysed by alcohol dehydrogenase, propanol-preferring: adhP.
  D-Ribose <=> D-Ribose 5-phosphate. ATP + D-Ribose <=> ADP + D-Ribose 5-phosphate (R01051, EC 2.7.1.15). Catalysed by ribokinase: rbsK (RIN61_21540).
  ADP-ribose <=> D-Ribose 5-phosphate. ADP-ribose + H2O <=> AMP + D-Ribose 5-phosphate (R01054, EC 3.6.1.13, 3.6.1.-). Catalysed by ADP-ribose diphosphatase: RIN61_09325; ADP compounds hydrolase: nudE (RIN61_13075).
  5-Methylcytosine <=> Thymine. 5-Methylcytosine + H2O <=> Thymine + Ammonia (R01411, EC 3.5.4.1). Catalysed by cytosine/creatinine deaminase: codA.
  Cob(I)alamin <=> Cobamide coenzyme. ATP + Cob(I)alamin <=> Triphosphate + Cobamide coenzyme (R01492, EC 2.5.1.17). Catalysed by cob(I)alamin adenosyltransferase: cobO.
  2-Amino-2-deoxy-D-gluconate <=> 2-Dehydro-3-deoxy-D-gluconate. 2-Amino-2-deoxy-D-gluconate <=> 2-Dehydro-3-deoxy-D-gluconate + Ammonia (R01544, EC 4.3.1.9). Catalysed by glucosaminate ammonia-lyase: trxB (RIN61_15885).
  Deoxycytidine <=> dCMP. dCMP + H2O <=> Deoxycytidine + Orthophosphate (R01664, EC 3.1.3.5). Catalysed by 5'-nucleotidase: RIN61_21805; 5'/3'-nucleotidase: surE.
  Pyridoxal <=> Pyridoxamine. Pyridoxamine + H2O + Oxygen <=> Pyridoxal + Ammonia + Hydrogen peroxide (R01710, EC 1.4.3.5). Catalysed by pyridoxamine 5'-phosphate oxidase: pdxH.
  Pyridoxal <=> Pyridoxine. Pyridoxine + Oxygen <=> Pyridoxal + Hydrogen peroxide (R01711, EC 1.4.3.5). Catalysed by pyridoxamine 5'-phosphate oxidase: pdxH.
  2-Keto-D-gluconic acid <=> D-Gluconic acid. D-Gluconic acid + NADP+ <=> 2-Keto-D-gluconic acid + NADPH + H+ (R01739, EC 1.1.1.215). Catalysed by glyoxylate/hydroxypyruvate/2-ketogluconate reductase: RIN61_02535.
  2-Keto-D-gluconic acid <=> D-Gluconic acid. D-Gluconic acid + FAD <=> 2-Keto-D-gluconic acid + FADH2 (R01741, EC 1.1.99.3). Catalysed by gluconate 2-dehydrogenase gamma chain: RIN61_26225.
  N-Methylhistamine <=> Methylimidazole acetaldehyde. N-Methylhistamine + H2O + Oxygen <=> Methylimidazole acetaldehyde + Ammonia + Hydrogen peroxide (R04674, EC 1.4.3.4). Catalysed by monoamine oxidase: RIN61_23250.
  Nicotinamide-beta-riboside <=> Nicotinamide D-ribonucleotide. Nicotinamide D-ribonucleotide + H2O <=> Nicotinamide-beta-riboside + Orthophosphate (R02323, EC 3.1.3.5). Catalysed by 5'-nucleotidase: RIN61_21805; 5'/3'-nucleotidase: surE.
  Nicotinamide D-ribonucleotide <=> NAD+. NAD+ + H2O <=> AMP + Nicotinamide D-ribonucleotide (R00103, EC 3.6.1.22, 3.6.1.9). Catalysed by NAD+ diphosphatase: nudC; nucleoside triphosphate diphosphatase: mazG.
  Nicotinamide D-ribonucleotide <=> NAD+. ATP + Nicotinamide D-ribonucleotide <=> Diphosphate + NAD+ (R00137, EC 2.7.7.18). Catalysed by nicotinate-nucleotide adenylyltransferase: nadD.
  Deoxyuridine <=> dUMP. dUMP + H2O <=> Deoxyuridine + Orthophosphate (R02102, EC 3.1.3.5). Catalysed by 5'-nucleotidase: RIN61_21805; 5'/3'-nucleotidase: surE.
  (R)-S-Lactoylglutathione <=> Methylglyoxal. (R)-S-Lactoylglutathione <=> Glutathione + Methylglyoxal (R02530, EC 4.4.1.5). Catalysed by lactoylglutathione lyase: gloA (RIN61_01390).
  6-Phospho-2-dehydro-D-gluconate <=> 6-Phospho-D-gluconate. 6-Phospho-D-gluconate + NAD+ <=> 6-Phospho-2-dehydro-D-gluconate + NADH + H+ (R02032, EC 1.1.1.43). Catalysed by phosphogluconate 2-dehydrogenase: RIN61_26190.
  6-Phospho-2-dehydro-D-gluconate <=> 6-Phospho-D-gluconate. 6-Phospho-D-gluconate + NADP+ <=> 6-Phospho-2-dehydro-D-gluconate + NADPH + H+ (R02034, EC 1.1.1.43). Catalysed by phosphogluconate 2-dehydrogenase: RIN61_26190.
  beta-D-Fructose 6-phosphate <=> alpha-D-Glucose 6-phosphate. alpha-D-Glucose 6-phosphate <=> beta-D-Fructose 6-phosphate (R02740, EC 5.3.1.9). Catalysed by glucose-6-phosphate isomerase: pgi.
  2-Deoxy-D-ribose 5-phosphate <=> Deoxyribose. 2-Deoxy-D-ribose 5-phosphate + ADP <=> Deoxyribose + ATP (R02750, EC 2.7.1.15). Catalysed by ribokinase: rbsK.
  (3R)-3-Hydroxyacyl-[acyl-carrier protein] <=> trans-2,3-Dehydroacyl-[acyl-carrier protein]. (3R)-3-Hydroxyacyl-[acyl-carrier protein] <=> trans-2,3-Dehydroacyl-[acyl-carrier protein] + H2O (R10208, EC 4.2.1.59). Catalysed by 3-hydroxyacyl-[acyl-carrier protein] dehydratase / trans-2-decenoyl-[acyl-carrier protein] isomerase: fabA; 3-hydroxyacyl-[acyl-carrier-protein] dehydratase: fabZ.
  UDP-N-acetylmuramoyl-L-alanine <=> UDP-N-acetylmuramoyl-L-alanyl-D-glutamate. ATP + UDP-N-acetylmuramoyl-L-alanine + D-Glutamate <=> ADP + Orthophosphate + UDP-N-acetylmuramoyl-L-alanyl-D-glutamate (R02783, EC 6.3.2.9). Catalysed by UDP-N-acetylmuramoylalanine--D-glutamate ligase: murD (RIN61_06860).
  UDP-N-acetylmuramoyl-L-alanyl-gamma-D-glutamyl-L-lysine <=> UDPMurNAc(oyl-L-Ala-D-gamma-Glu-L-Lys-D-Ala-D-Ala). ATP + UDP-N-acetylmuramoyl-L-alanyl-gamma-D-glutamyl-L-lysine + D-Alanyl-D-alanine <=> ADP + Orthophosphate + UDPMurNAc(oyl-L-Ala-D-gamma-Glu-L-Lys-D-Ala-D-Ala) (R04573, EC 6.3.2.10). Catalysed by UDP-N-acetylmuramoyl-tripeptide--D-alanyl-D-alanine ligase: murF.
  UDPMurNAc(oyl-L-Ala-D-gamma-Glu-L-Lys-D-Ala-D-Ala) <=> MurAc(oyl-L-Ala-D-gamma-Glu-L-Lys-D-Ala-D-Ala)-diphospho-undecaprenol. UDPMurNAc(oyl-L-Ala-D-gamma-Glu-L-Lys-D-Ala-D-Ala) + di-trans,poly-cis-Undecaprenyl phosphate <=> UMP + MurAc(oyl-L-Ala-D-gamma-Glu-L-Lys-D-Ala-D-Ala)-diphospho-undecaprenol (R05629, EC 2.7.8.13). Catalysed by phospho-N-acetylmuramoyl-pentapeptide-transferase: mraY.
  XTP <=> Xanthosine 5'-phosphate. XTP + H2O <=> Xanthosine 5'-phosphate + Diphosphate (R02720, EC 3.6.1.66). Catalysed by XTP/dITP diphosphohydrolase: rdgB.
  5-Hydroxyindoleacetaldehyde <=> Serotonin. Serotonin + H2O + Oxygen <=> 5-Hydroxyindoleacetaldehyde + Ammonia + Hydrogen peroxide (R02908, EC 1.4.3.4). Catalysed by monoamine oxidase: RIN61_23250.
  UDP-N-acetylmuramoyl-L-alanine <=> UDP-N-acetylmuramate. ATP + UDP-N-acetylmuramate + L-Alanine <=> ADP + Orthophosphate + UDP-N-acetylmuramoyl-L-alanine (R03193, EC 6.3.2.8). Catalysed by UDP-N-acetylmuramate--alanine ligase: murC (RIN61_06845).
  2-Carboxy-2,5-dihydro-5-oxofuran-2-acetate <=> 3-Carboxy-cis,cis-muconate (R03307, EC 5.5.1.2). Catalysed by 3-carboxy-cis,cis-muconate cycloisomerase: RIN61_06445.
  3-Carboxy-cis,cis-muconate <=> 3,4-Dihydroxybenzoate. 3,4-Dihydroxybenzoate + Oxygen <=> 3-Carboxy-cis,cis-muconate (R01631, EC 1.13.11.3). Catalysed by protocatechuate 3,4-dioxygenase, alpha subunit: pcaG (RIN61_07535); protocatechuate 3,4-dioxygenase, beta subunit: pcaH (RIN61_07540).
  2-Carboxy-2,5-dihydro-5-oxofuran-2-acetate <=> 2-Oxo-2,3-dihydrofuran-5-acetate. 2-Carboxy-2,5-dihydro-5-oxofuran-2-acetate <=> 2-Oxo-2,3-dihydrofuran-5-acetate + CO2 (R03470, EC 4.1.1.44). Catalysed by 4-carboxymuconolactone decarboxylase: RIN61_00965, pcaC (RIN61_06435), RIN61_16435.
  3'-AMP <=> Adenosine. 3'-AMP + H2O <=> Adenosine + Orthophosphate (R01562, EC 3.1.3.6). Catalysed by 5'/3'-nucleotidase: surE.
  3'-UMP <=> Uridine. 3'-UMP + H2O <=> Uridine + Orthophosphate (R01877, EC 3.1.3.6). Catalysed by 5'/3'-nucleotidase: surE.
  Carbamate <=> Carbamoyl phosphate. ATP + Carbamate <=> ADP + Carbamoyl phosphate (R01395, EC 2.7.2.2, 6.3.5.5). Catalysed by carbamate kinase: arcC; carbamoyl-phosphate synthase large subunit: carB; carbamoyl-phosphate synthase small subunit: carA.
  Hydrogen selenide <=> Selenophosphoric acid. ATP + Hydrogen selenide + H2O <=> AMP + Selenophosphoric acid + Orthophosphate (R03595, EC 2.7.9.3). Catalysed by selenide, water dikinase: selD (RIN61_16080).
  Selenophosphoric acid <=> L-Selenocysteinyl-tRNA(Sec). L-Seryl-tRNA(Sec) + Selenophosphoric acid <=> L-Selenocysteinyl-tRNA(Sec) + Orthophosphate (R08219, EC 2.9.1.1). Catalysed by L-seryl-tRNA(Ser) seleniumtransferase: selA (RIN61_14335).
  Glutaminyl-tRNA <=> L-Glutamine. ATP + L-Glutamine + tRNA(Gln) <=> AMP + Diphosphate + Glutaminyl-tRNA (R03652, EC 6.1.1.18). Catalysed by glutaminyl-tRNA synthetase: RIN61_24530.
  Aminoacetone <=> Methylglyoxal. Aminoacetone + H2O + Oxygen <=> Methylglyoxal + Ammonia + Hydrogen peroxide (R02529, EC 1.4.3.4). Catalysed by monoamine oxidase: RIN61_23250.
  Phylloquinone <=> Phylloquinol. Phylloquinone + NADH + H+ <=> Phylloquinol + NAD+ (R03816, EC 1.6.5.2). Catalysed by NAD(P)H dehydrogenase (quinone): RIN61_01145, RIN61_23175; NAD(P)H dehydrogenase (quinone): wrbA.
  Glutaminyl-tRNA <=> L-Glutamyl-tRNA(Gln). Glutaminyl-tRNA + L-Glutamate + Orthophosphate + ADP <=> L-Glutamyl-tRNA(Gln) + L-Glutamine + ATP + H2O (R03905, EC 6.3.5.7). Catalysed by aspartyl-tRNA(Asn)/glutamyl-tRNA(Gln) amidotransferase subunit A: RIN61_15005; aspartyl-tRNA(Asn)/glutamyl-tRNA(Gln) amidotransferase subunit B: gatB (RIN61_16450); aspartyl-tRNA(Asn)/glutamyl-tRNA(Gln) amidotransferase subunit C: gatC (RIN61_16460).
  3'-CMP <=> Cytidine. 3'-CMP + H2O <=> Cytidine + Orthophosphate (R02370, EC 3.1.3.6). Catalysed by 5'/3'-nucleotidase: surE.
  3-Hydroxyisovaleryl-CoA <=> 3-Methylcrotonyl-CoA. 3-Hydroxyisovaleryl-CoA <=> 3-Methylcrotonyl-CoA + H2O (R04137, EC 4.2.1.17). Catalysed by enoyl-CoA hydratase: RIN61_20475, paaF; 3-hydroxyacyl-CoA dehydrogenase / enoyl-CoA hydratase / 3-hydroxybutyryl-CoA epimerase / enoyl-CoA isomerase: fadB.
  (2S,3S)-3-Hydroxy-2-methylbutanoyl-CoA <=> 2-Methylacetoacetyl-CoA. (2S,3S)-3-Hydroxy-2-methylbutanoyl-CoA + NAD+ <=> 2-Methylacetoacetyl-CoA + NADH + H+ (R04203, EC 1.1.1.35). Catalysed by 3-hydroxyacyl-CoA dehydrogenase / enoyl-CoA hydratase / 3-hydroxybutyryl-CoA epimerase / enoyl-CoA isomerase: fadB.
  (2S,3S)-3-Hydroxy-2-methylbutanoyl-CoA <=> 2-Methylbut-2-enoyl-CoA. (2S,3S)-3-Hydroxy-2-methylbutanoyl-CoA <=> 2-Methylbut-2-enoyl-CoA + H2O (R04204, EC 4.2.1.17). Catalysed by enoyl-CoA hydratase: RIN61_20475, paaF; 3-hydroxyacyl-CoA dehydrogenase / enoyl-CoA hydratase / 3-hydroxybutyryl-CoA epimerase / enoyl-CoA isomerase: fadB.
  2-Methylbut-2-enoyl-CoA <=> (S)-2-Methylbutanoyl-CoA. (S)-2-Methylbutanoyl-CoA + Acceptor <=> 2-Methylbut-2-enoyl-CoA + Reduced acceptor (R03172, EC 1.3.8.1). Catalysed by butyryl-CoA dehydrogenase: RIN61_20470.
  2-Hydroxy-2-hydropyrone-4,6-dicarboxylate <=> 2-Pyrone-4,6-dicarboxylate. 2-Hydroxy-2-hydropyrone-4,6-dicarboxylate + NAD+ <=> 2-Pyrone-4,6-dicarboxylate + NADH + H+ (R04278, EC 1.1.1.312). Catalysed by 2-hydroxy-4-carboxymuconate semialdehyde hemiacetal dehydrogenase: RIN61_23945.
  2-Hydroxy-2-hydropyrone-4,6-dicarboxylate <=> 2-Pyrone-4,6-dicarboxylate. 2-Hydroxy-2-hydropyrone-4,6-dicarboxylate + NADP+ <=> 2-Pyrone-4,6-dicarboxylate + NADPH + H+ (R04279, EC 1.1.1.312). Catalysed by 2-hydroxy-4-carboxymuconate semialdehyde hemiacetal dehydrogenase: RIN61_23945.
  5-Hydroxykynurenamine <=> 4,6-Dihydroxyquinoline. 5-Hydroxykynurenamine + H2O + Oxygen <=> 4,6-Dihydroxyquinoline + Ammonia + Hydrogen peroxide + H2O (R04908, EC 1.4.3.4). Catalysed by monoamine oxidase: RIN61_23250.
  Se-Methyl-L-selenocysteine <=> Methaneselenol. Se-Methyl-L-selenocysteine + H2O <=> Pyruvate + Ammonia + Methaneselenol (R09366, EC 4.4.1.1). Catalysed by cystathionine gamma-lyase: RIN61_04790.
  Selenohomocysteine <=> L-Selenomethionine. Selenohomocysteine + 5-Methyltetrahydropteroyltri-L-glutamate <=> L-Selenomethionine + Tetrahydropteroyltri-L-glutamate (R09365, EC 2.1.1.13, 2.1.1.14). Catalysed by 5-methyltetrahydrofolate--homocysteine methyltransferase: metH; 5-methyltetrahydropteroyltriglutamate--homocysteine methyltransferase: metE.
  L-Selenomethionine <=> Methaneselenol. L-Selenomethionine + H2O <=> Methaneselenol + Ammonia + 2-Oxobutanoate (R04770, EC 4.4.1.1). Catalysed by cystathionine gamma-lyase: RIN61_04790.
  L-Selenomethionine <=> Selenomethionyl-tRNA(Met). ATP + L-Selenomethionine + tRNA(Met) <=> AMP + Diphosphate + Selenomethionyl-tRNA(Met) (R04773, EC 6.1.1.10). Catalysed by methionyl-tRNA synthetase: metG (RIN61_05800).
  Guanosine 3'-phosphate <=> Guanosine. Guanosine 3'-phosphate + H2O <=> Guanosine + Orthophosphate (R02148, EC 3.1.3.6). Catalysed by 5'/3'-nucleotidase: surE.
  Ethanol <=> Acetaldehyde. Ethanol + 2 Ferricytochrome c <=> 2 Ferrocytochrome c + Acetaldehyde + 2 H+ (R05198, EC 1.1.2.8). Catalysed by alcohol dehydrogenase (cytochrome c): exaA (RIN61_22680), pedH (RIN61_22705).
  trans-3-Chloroallyl aldehyde <=> trans-3-Chloro-2-propene-1-ol. trans-3-Chloro-2-propene-1-ol + NAD+ <=> trans-3-Chloroallyl aldehyde + NADH + H+ (R05233, EC 1.1.1.1). Catalysed by alcohol dehydrogenase, propanol-preferring: adhP.
  cis-3-Chloroallyl aldehyde <=> cis-3-Chloro-2-propene-1-ol. cis-3-Chloro-2-propene-1-ol + NAD+ <=> cis-3-Chloroallyl aldehyde + NADH + H+ (R05234, EC 1.1.1.1). Catalysed by alcohol dehydrogenase, propanol-preferring: adhP.
  Chloroacetaldehyde <=> 2-Chloroethanol. 2-Chloroethanol + 2 Ferricytochrome c <=> Chloroacetaldehyde + 2 Ferrocytochrome c + 2 H+ (R05285, EC 1.1.2.8). Catalysed by alcohol dehydrogenase (cytochrome c): exaA, pedH.
  D-Galactarate <=> 5-Dehydro-4-deoxy-D-glucarate. D-Galactarate <=> 5-Dehydro-4-deoxy-D-glucarate + H2O (R05608, EC 4.2.1.42). Catalysed by galactarate dehydratase: garD (RIN61_00730).
  Cobalt-precorrin 3 <=> Cobalt-precorrin 4. Cobalt-precorrin 3 + S-Adenosyl-L-methionine <=> Cobalt-precorrin 4 + S-Adenosyl-L-homocysteine (R05809, EC 2.1.1.131). Catalysed by cobalt-precorrin 5A hydrolase / cobalt-factor III methyltransferase / precorrin-3B C17-methyltransferase: cobJ.
  L-Allothreonine <=> Glycine. L-Allothreonine <=> Glycine + Acetaldehyde (R06171, EC 4.1.2.48). Catalysed by threonine aldolase: RIN61_13430.
  2-Fluorobenzoate <=> 2-Fluorocyclohexadiene-cis,cis-1,2-diol-1-carboxylate. 2-Fluorobenzoate + NADH + H+ + Oxygen <=> 2-Fluorocyclohexadiene-cis,cis-1,2-diol-1-carboxylate + NAD+ (R08100, EC 1.14.12.10). Catalysed by benzoate/toluate 1,2-dioxygenase subunit alpha: benA; benzoate/toluate 1,2-dioxygenase subunit beta: benB; benzoate/toluate 1,2-dioxygenase reductase component: benC.
  3-Fluorobenzoate <=> 5-Fluorocyclohexadiene-cis,cis-1,2-diol-1-carboxylate. 3-Fluorobenzoate + NADH + H+ + Oxygen <=> 5-Fluorocyclohexadiene-cis,cis-1,2-diol-1-carboxylate + NAD+ (R08109, EC 1.14.12.10). Catalysed by benzoate/toluate 1,2-dioxygenase subunit alpha: benA; benzoate/toluate 1,2-dioxygenase subunit beta: benB; benzoate/toluate 1,2-dioxygenase reductase component: benC.
  5-Fluorocyclohexadiene-cis,cis-1,2-diol-1-carboxylate <=> 4-Fluorocatechol. 5-Fluorocyclohexadiene-cis,cis-1,2-diol-1-carboxylate + NAD+ <=> 4-Fluorocatechol + NADH + CO2 + H+ (R08112, EC 1.3.1.25). Catalysed by dihydroxycyclohexadiene carboxylate dehydrogenase: RIN61_25045.
  4-Fluorocatechol <=> 3-Fluoro-cis,cis-muconate. 4-Fluorocatechol + Oxygen <=> 3-Fluoro-cis,cis-muconate (R08115, EC 1.13.11.1). Catalysed by catechol 1,2-dioxygenase: catA.
  3-Fluoro-cis,cis-muconate <=> 4-Fluoromuconolactone (R08116, EC 5.5.1.1). Catalysed by muconate cycloisomerase: RIN61_01115.
  4-Fluorobenzoate <=> 4-Fluorocyclohexadiene-cis,cis-1,2-diol-1-carboxylate. 4-Fluorobenzoate + NADH + H+ + Oxygen <=> 4-Fluorocyclohexadiene-cis,cis-1,2-diol-1-carboxylate + NAD+ (R08110, EC 1.14.12.10). Catalysed by benzoate/toluate 1,2-dioxygenase subunit alpha: benA; benzoate/toluate 1,2-dioxygenase subunit beta: benB; benzoate/toluate 1,2-dioxygenase reductase component: benC.
  4-Fluorocyclohexadiene-cis,cis-1,2-diol-1-carboxylate <=> 4-Fluorocatechol. 4-Fluorocyclohexadiene-cis,cis-1,2-diol-1-carboxylate + NAD+ <=> 4-Fluorocatechol + NADH + CO2 + H+ (R08113, EC 1.3.1.25). Catalysed by dihydroxycyclohexadiene carboxylate dehydrogenase: RIN61_25045.
  Linamarin <=> Acetone cyanohydrin. Linamarin + H2O <=> Acetone cyanohydrin + beta-D-Glucose (R10040, EC 3.2.1.21). Catalysed by beta-glucosidase: bglX.
  (2-Amino-1-hydroxyethyl)phosphonate <=> Glycine. (2-Amino-1-hydroxyethyl)phosphonate + Oxygen <=> Glycine + Orthophosphate (R10722, EC 1.13.11.78). Catalysed by 2-amino-1-hydroxyethylphosphonate dioxygenase (glycine-forming): RIN61_10480.
  (S)-2-Aminobutanoate <=> gamma-L-Glutamyl-L-2-aminobutyrate. ATP + L-Glutamate + (S)-2-Aminobutanoate <=> ADP + Orthophosphate + gamma-L-Glutamyl-L-2-aminobutyrate (R10993, EC 6.3.2.2). Catalysed by glutamate---cysteine ligase: gshA.
  gamma-L-Glutamyl-L-2-aminobutyrate <=> Ophthalmate. ATP + gamma-L-Glutamyl-L-2-aminobutyrate + Glycine <=> ADP + Orthophosphate + Ophthalmate (R10994, EC 6.3.2.3). Catalysed by glutathione synthase: gshB.
  H. pylori KDO2-lipid IVA <=> Stearoyl-KDO2-lipid IVA. Octadecanoyl-[acyl-carrier protein] + H. pylori KDO2-lipid IVA <=> Stearoyl-KDO2-lipid IVA + Acyl-carrier protein (R12193, EC 2.3.1.-). Catalysed by Kdo2-lipid IVA lauroyltransferase/acyltransferase: RIN61_18200.
  Acyl-[acyl-carrier protein] <=> Acyl phosphate. Acyl-[acyl-carrier protein] + Orthophosphate <=> Acyl phosphate + Acyl-carrier protein (R12240, EC 2.3.1.274). Catalysed by phosphate acyltransferase: plsX (RIN61_19090).
  Daidzin <=> Daidzein. Daidzin + H2O <=> Daidzein + beta-D-Glucose (R13051, EC 3.2.1.21). Catalysed by beta-glucosidase: bglX.
  Acyl-[acyl-carrier protein] + Malonyl-[acyl-carrier protein] <=> 3-Oxoacyl-[acyl-carrier protein] + CO2 + Acyl-carrier protein (R02768, EC 2.3.1.179, 2.3.1.41). Catalysed by 3-oxoacyl-[acyl-carrier-protein] synthase I: fabB; 3-oxoacyl-[acyl-carrier-protein] synthase II: fabF.

[Other genes on the map]
  ccoN (RIN61_03265): cytochrome c oxidase cbb3-type subunit I [K00404; EC 7.1.1.9]
  ccoN (RIN61_03285): cytochrome c oxidase cbb3-type subunit I [K00404; EC 7.1.1.9]
  ccoO (RIN61_03270): cytochrome c oxidase cbb3-type subunit II [K00405]
  ccoO (RIN61_03290): cytochrome c oxidase cbb3-type subunit II [K00405]
  ccoP (RIN61_03280): cytochrome c oxidase cbb3-type subunit III [K00406]
  ccoP (RIN61_03300): cytochrome c oxidase cbb3-type subunit III [K00406]
  petA (RIN61_06955): ubiquinol-cytochrome c reductase iron-sulfur subunit [K00411; EC 7.1.1.8]
  RIN61_06950: cytochrome bc complex cytochrome b subunit [K00412]
  atpB (RIN61_11755): F-type H+-transporting ATPase subunit a [K02108]
  atpE (RIN61_11750): F-type H+-transporting ATPase subunit c [K02110]
  atpA (RIN61_11735): F-type H+/Na+-transporting ATPase subunit alpha [K02111; EC 7.1.2.2, 7.2.2.1]
  atpD (RIN61_11725): F-type H+/Na+-transporting ATPase subunit beta [K02112; EC 7.1.2.2, 7.2.2.1]
  RIN61_11720: F0F1 ATP synthase subunit epsilon [K02114]
  atpG (RIN61_11730): F-type H+-transporting ATPase subunit gamma [K02115]
  RIN61_12100: cytochrome c oxidase assembly protein [K02258]
  ctaD (RIN61_12095): cytochrome c oxidase subunit I [K02274; EC 7.1.1.9]
  coxB (RIN61_12090): cytochrome c oxidase subunit II [K02275; EC 7.1.1.9]
  RIN61_12105: cytochrome c oxidase subunit 3 [K02276; EC 7.1.1.9]
  cyoC (RIN61_16020): cytochrome o ubiquinol oxidase subunit III [K02299]
  cyoD (RIN61_16025): cytochrome o ubiquinol oxidase subunit IV [K02300]
  waaC (RIN61_13535): lipopolysaccharide heptosyltransferase I [K02841; EC 2.4.99.23]
  waaF (RIN61_13530): lipopolysaccharide heptosyltransferase II [K02843; EC 2.4.99.24]
  rfaP (RIN61_13545): lipopolysaccharide core heptose(I) kinase [K02848; EC 2.7.1.235]
  RIN61_06880: penicillin-binding protein 2 [K03587; EC 3.4.16.4]
  mtgA (RIN61_10340): peptidoglycan glycosyltransferase [K03814; EC 2.4.99.28]
  mrcB (RIN61_07745): penicillin-binding protein 1B [K05365; EC 2.4.99.28, 3.4.16.4]
  pbpC (RIN61_14775): penicillin-binding protein 1C [K05367; EC 2.4.99.28]
  mrdA (RIN61_01230): penicillin-binding protein 2 [K05515; EC 3.4.16.4]
  mrdA (RIN61_08775): penicillin-binding protein 2 [K05515; EC 3.4.16.4]
  dacB (RIN61_19645): serine-type D-Ala-D-Ala carboxypeptidase/endopeptidase (penicillin-binding protein 4) [K07259; EC 3.4.16.4, 3.4.21.-]

This pathway is Metabolic pathways - Pseudomonas inefficax.
KEGG pathway pix01100

[Modules complete in this genome]
  Valine/isoleucine biosynthesis, pyruvate => valine / 2-oxobutanoate => isoleucine (M00019)
  Serine biosynthesis, glycerate-3P => serine (M00020)
  Cysteine biosynthesis, serine => cysteine (M00021)
  Shikimate pathway, phosphoenolpyruvate + erythrose-4P => chorismate (M00022)
  Tryptophan biosynthesis, chorismate => tryptophan (M00023)
  Phenylalanine biosynthesis, chorismate => phenylpyruvate => phenylalanine (M00024)
  Riboflavin biosynthesis, plants and bacteria, GTP => riboflavin/FMN/FAD (M00125)
  Histidine biosynthesis, PRPP => histidine (M00026)
  Ornithine biosynthesis, glutamate => ornithine (M00028)
  Pyrimidine degradation, uracil => beta-alanine, thymine => 3-aminoisobutanoate (M00046)
  De novo purine biosynthesis, PRPP + glutamine => IMP (M00048)
  Adenine ribonucleotide biosynthesis, IMP => ADP,ATP (M00049)
  Guanine ribonucleotide biosynthesis, IMP => GDP,GTP (M00050)
  Pyrimidine ribonucleotide biosynthesis, UMP => UDP/UTP,CDP/CTP (M00052)
  Cytochrome c oxidase, cbb3-type (M00156)
  Leucine degradation, leucine => acetoacetate + acetyl-CoA (M00036)
  beta-Oxidation, acyl-CoA synthesis (M00086)
  CMP-KDO biosynthesis, ribulose-5P => CMP-KDO (M00063)
  Tyrosine degradation, tyrosine => homogentisate (M00044)
  Histidine degradation, histidine => N-formiminoglutamate => glutamate (M00045)
  NADH:quinone oxidoreductase, prokaryotes (M00144)
  Succinate dehydrogenase, prokaryotes (M00149)
  Citrate cycle, first carbon oxidation, oxaloacetate => 2-oxoglutarate (M00010)
  Citrate cycle, second carbon oxidation, 2-oxoglutarate => oxaloacetate (M00011)
  Glyoxylate cycle (M00012)
  Glycolysis, core module involving three-carbon compounds (M00002)
  Gluconeogenesis, oxaloacetate => fructose-6P (M00003)
  Pentose phosphate pathway (Pentose phosphate cycle) (M00004)
  Pentose phosphate pathway, oxidative phase, glucose-6P => ribulose-5P (M00006)
  NAD biosynthesis, aspartate => quinolinate => NAD (M00115)
  Ubiquinone biosynthesis, prokaryotes, chorismate (+ polyprenyl-PP) => ubiquinol (M00117)
  Glutathione biosynthesis, glutamate => glutathione (M00118)
  Pentose phosphate pathway, non-oxidative phase, fructose-6P => ribose-5P (M00007)
  Entner-Doudoroff pathway, glucose-6P => glyceraldehyde-3P + pyruvate (M00008)
  Proline biosynthesis, glutamate => proline (M00015)
  Lysine biosynthesis, succinyl-DAP pathway, aspartate => lysine (M00016)
  Coenzyme A biosynthesis, pantothenate => CoA (M00120)
  Heme biosynthesis, plants and bacteria, glutamate => heme (M00121)
  Cobalamin biosynthesis, cobyrinate a,c-diamide => cobalamin (M00122)
  Biotin biosynthesis, pimeloyl-ACP/CoA => biotin (M00123)
  Pyridoxal phosphate biosynthesis, erythrose-4P => pyridoxal-P (M00124)
  Assimilatory sulfate reduction, sulfate => H2S (M00176)
  Cytochrome bc1 complex respiratory unit (M00151)
  Cytochrome c oxidase, prokaryotes (M00155)
  UDP-Glc biosynthesis, Glc => UDP-Glc (M00549)
  Glycine cleavage system (M00621)
  Cytochrome o ubiquinol oxidase (M00417)
  Benzoate degradation, benzoate => catechol / methylbenzoate => methylcatechol (M00551)
  Catechol ortho-cleavage, catechol => 3-oxoadipate (M00568)
  Isoleucine biosynthesis, threonine => 2-oxobutanoate => isoleucine (M00570)
  F-type ATPase, prokaryotes and chloroplasts (M00157)
  Leucine biosynthesis, 2-oxoisovalerate => 2-oxoisocaproate (M00432)
  Fatty acid biosynthesis, elongation (M00083)
  Pyruvate oxidation, pyruvate => acetyl-CoA (M00307)
  beta-Oxidation (M00087)
  Phosphatidylethanolamine (PE) biosynthesis, PA => PS => PE (M00093)
  Siroheme biosynthesis, glutamyl-tRNA => siroheme (M00846)
  dTDP-L-Rha biosynthesis, Glc-1P => dTDP-L-Rha (M00793)
  Arginine succinyltransferase pathway, arginine => glutamate (M00879)
  Lipoic acid biosynthesis, plants and bacteria, octanoyl-ACP => dihydrolipoyl-E2/H (M00881)
  Pyrimidine deoxyribonucleotide biosynthesis, UDP => dTTP (M00938)
  Betaine degradation, bacteria, betaine => pyruvate (M00975)
  Proline degradation, proline => glutamate (M00970)
  Lysine degradation, bacteria, L-lysine => glutarate => succinate/acetyl-CoA (M00957)
  UDP-GlcNAc biosynthesis, prokaryotes, Fru-6P => UDP-GlcNAc (M00909)
  Adenine ribonucleotide degradation, AMP => Urate (M00958)
  Ectoine degradation, ectoine => aspartate (M00919)
  UDP-MurNAc biosynthesis, Fru-6P => UDP-MurNAc (M00995)
  PreQ1 biosynthesis, GTP => 7-Aminomethyl-7-deazaguanine (M00988)
  UDP-GlcA/GalA biosynthesis, UDP-Glc => UDP-GlcA => UDP-GalA (M00999)
  UDP-ManNAcA biosynthesis, UDP-GlcNAc => UDP-ManNAcA (M01014)
  UDP-MurNAc biosynthesis, anhMurNAc => UDP-MurNAc (M00996)
  Methylcitrate cycle (M00982)

[Related pathways]
  Glycolysis / Gluconeogenesis; Citrate cycle (TCA cycle); Pentose phosphate pathway; Pentose and glucuronate interconversions; Fructose and mannose metabolism; Galactose metabolism; Ascorbate and aldarate metabolism; Fatty acid biosynthesis; Fatty acid degradation; Ubiquinone and other terpenoid-quinone biosynthesis; Oxidative phosphorylation; Arginine biosynthesis; Purine metabolism; Pyrimidine metabolism; Alanine, aspartate and glutamate metabolism; Glycine, serine and threonine metabolism; Monobactam biosynthesis; Cysteine and methionine metabolism; Valine, leucine and isoleucine degradation; Valine, leucine and isoleucine biosynthesis; Lysine biosynthesis; Lysine degradation; Penicillin and cephalosporin biosynthesis; Arginine and proline metabolism; Carbapenem biosynthesis; Histidine metabolism; Tyrosine metabolism; Phenylalanine metabolism; Chlorocyclohexane and chlorobenzene degradation; Benzoate degradation; Fluorobenzoate degradation; Tryptophan metabolism; Phenylalanine, tyrosine and tryptophan biosynthesis; Novobiocin biosynthesis; beta-Alanine metabolism; Taurine and hypotaurine metabolism; Phosphonate and phosphinate metabolism; Selenocompound metabolism; Cyanoamino acid metabolism; D-Amino acid metabolism; Glutathione metabolism; Starch and sucrose metabolism; Amino sugar and nucleotide sugar metabolism; Streptomycin biosynthesis; Polyketide sugar unit biosynthesis; Acarbose and validamycin biosynthesis; Lipopolysaccharide biosynthesis; O-Antigen nucleotide sugar biosynthesis; Exopolysaccharide biosynthesis; Peptidoglycan biosynthesis; Teichoic acid biosynthesis; Glycerolipid metabolism; Inositol phosphate metabolism; Glycerophospholipid metabolism; alpha-Linolenic acid metabolism; Pyruvate metabolism; Xylene degradation; Toluene degradation; Chloroalkane and chloroalkene degradation; Naphthalene degradation; Aminobenzoate degradation; Glyoxylate and dicarboxylate metabolism; Nitrotoluene degradation; Propanoate metabolism; Styrene degradation; Butanoate metabolism; C5-Branched dibasic acid metabolism; One carbon pool by folate; Methane metabolism; Carbon fixation by Calvin cycle; Other carbon fixation pathways; Thiamine metabolism; Riboflavin metabolism; Vitamin B6 metabolism; Nicotinate and nicotinamide metabolism; Pantothenate and CoA biosynthesis; Biotin metabolism; Lipoic acid metabolism; Folate biosynthesis; Atrazine degradation; Porphyrin metabolism; Terpenoid backbone biosynthesis; Limonene degradation; Carotenoid biosynthesis; Pinene, camphor and geraniol degradation; Nitrogen metabolism; Sulfur metabolism; Caprolactam degradation; Degradation of flavonoids; Biosynthesis of various plant secondary metabolites; Biosynthesis of unsaturated fatty acids
